Transport in an organism or community that the file does not name (part 2 of 2)
Subsystem of lane122s000540_bin.2.p (franciscozorrilla/soil_auxo), a genome-scale metabolic model of an organism or community that the file does not name. It holds 157 reactions and 187 genes.
The model file names no subsystems; reactions are grouped by the subsystem or pathway that their identifiers have in BiGG, VMH, KEGG or MetaCyc, so a group may be only a fragment of its pathway.

82. Lactose transport via ABC system (import)
   ATP [cytosol] + H2O [cytosol] + Lactose [extracellular space] -> ADP [cytosol] + H+ [cytosol] + Lactose [cytosol] + Phosphate [cytosol]
   Genes: NODE_5_length_308367_cov_102_407451_113 and NODE_5_length_308367_cov_102_407451_114 and NODE_5_length_308367_cov_102_407451_115
   MetaNetX MNXR101024

83. Cysteate transport via ABC system
   L-Cysteate [extracellular space] + ATP [cytosol] + H2O [cytosol] -> L-Cysteate [cytosol] + ADP [cytosol] + H+ [cytosol] + Phosphate [cytosol]
   Genes: NODE_1_length_1058893_cov_77_315366_1036 and NODE_1_length_1058893_cov_77_315366_1037 and NODE_1_length_1058893_cov_77_315366_1038
   MetaNetX MNXR101033

84. L-leucine transport via ABC system
   ATP [cytosol] + H2O [cytosol] + L-Leucine [extracellular space] -> ADP [cytosol] + H+ [cytosol] + L-Leucine [cytosol] + Phosphate [cytosol]
   Genes: NODE_3_length_989594_cov_103_351941_919
   Rhea 29807, 29808; MetaNetX MNXR101054

85. L leucine reversible transport via proton symport
   H+ [extracellular space] + L-Leucine [extracellular space] -> H+ [cytosol] + L-Leucine [cytosol]
   Genes: NODE_2_length_1045098_cov_75_010510_674 or NODE_2_length_1045098_cov_75_010510_975 or (NODE_2_length_1045098_cov_75_010510_675 and NODE_2_length_1045098_cov_75_010510_676)
   MetaNetX MNXR101055

86. Lipoate transport via proton symport
   H+ [extracellular space] + Lipoate [extracellular space] -> H+ [cytosol] + Lipoate [cytosol]

87. L lysine transport out via proton antiport reversible
   H+ [extracellular space] + L-Lysine [cytosol] -> H+ [cytosol] + L-Lysine [extracellular space]
   Genes: NODE_1_length_1058893_cov_77_315366_841 or NODE_2_length_1045098_cov_75_010510_718
   MetaNetX MNXR101267

88. MALTHPabc
   ATP [cytosol] + H2O [cytosol] + Maltoheptaose [extracellular space] -> ADP [cytosol] + H+ [cytosol] + Maltoheptaose [cytosol] + Phosphate [cytosol]
   MetaNetX MNXR101352

89. Maltotriose transport via ABC system, EC 3.6.3
   ATP [cytosol] + H2O [cytosol] + Maltotriose [extracellular space] -> ADP [cytosol] + H+ [cytosol] + Maltotriose [cytosol] + Phosphate [cytosol]
   Genes: NODE_3_length_989594_cov_103_351941_817
   MetaNetX MNXR101358

90. Maltose transport via ABC system, EC 3.6.3.19
   ATP [cytosol] + H2O [cytosol] + Maltose [extracellular space] -> ADP [cytosol] + H+ [cytosol] + Maltose [cytosol] + Phosphate [cytosol]
   Genes: NODE_3_length_989594_cov_103_351941_817 or (NODE_2_length_1045098_cov_75_010510_1040 and NODE_2_length_1045098_cov_75_010510_1041 and NODE_2_length_1045098_cov_75_010510_1042) or (NODE_3_length_989594_cov_103_351941_611 and NODE_3_length_989594_cov_103_351941_612 and NODE_3_length_989594_cov_103_351941_613) or (NODE_3_length_989594_cov_103_351941_655 and NODE_3_length_989594_cov_103_351941_656 and NODE_3_length_989594_cov_103_351941_657)
   Rhea 22132, 22133; MetaNetX MNXR101362

91. Maltose transport via PEP:Pyr PTS
   Maltose [extracellular space] + Phosphoenolpyruvate [cytosol] -> Maltose 6'-phosphate [cytosol] + Pyruvate [cytosol]
   Genes: NODE_1_length_1058893_cov_77_315366_511 and NODE_1_length_1058893_cov_77_315366_512 and NODE_5_length_308367_cov_102_407451_234
   MetaNetX MNXR101363

92. D-Malate transport (transport mechanism unknown - evidence from biolog data)
   D-Malate [extracellular space] <-> D-Malate [cytosol]

93. Malate HNa lactate antiporter
   2 H+ [extracellular space] + L-Lactate [cytosol] + L-Malate [extracellular space] + Sodium [cytosol] -> 2 H+ [cytosol] + L-Lactate [extracellular space] + L-Malate [cytosol] + Sodium [extracellular space]
   Genes: NODE_2_length_1045098_cov_75_010510_354
   MetaNetX MNXR101369

94. L malate reversible transport via proton symport
   H+ [extracellular space] + L-Malate [extracellular space] -> H+ [cytosol] + L-Malate [cytosol]
   Genes: NODE_3_length_989594_cov_103_351941_193 or NODE_4_length_438436_cov_103_358991_129 or NODE_5_length_308367_cov_102_407451_171
   MetaNetX MNXR101372

95. Namalate symporter
   L-Malate [extracellular space] + Sodium [extracellular space] -> L-Malate [cytosol] + Sodium [cytosol]
   Genes: NODE_3_length_989594_cov_103_351941_918
   MetaNetX MNXR101368

96. D-mannose transport via PEP:Pyr PTS
   D-Mannose [extracellular space] + Phosphoenolpyruvate [cytosol] -> D-Mannose 6-phosphate [cytosol] + Pyruvate [cytosol]
   Genes: NODE_1_length_1058893_cov_77_315366_511 and NODE_1_length_1058893_cov_77_315366_512 and NODE_1_length_1058893_cov_77_315366_719
   MetaNetX MNXR101401

97. Melibiose transport via ABC system (import)
   ATP [cytosol] + H2O [cytosol] + Melibiose [extracellular space] -> ADP [cytosol] + H+ [cytosol] + Melibiose [cytosol] + Phosphate [cytosol]
   Genes: NODE_3_length_989594_cov_103_351941_817
   MetaNetX MNXR138586

98. D-methionine transport via ABC system
   ATP [cytosol] + H2O [cytosol] + D-Methionine [extracellular space] -> ADP [cytosol] + H+ [cytosol] + D-Methionine [cytosol] + Phosphate [cytosol]
   Genes: (NODE_3_length_989594_cov_103_351941_802 and NODE_3_length_989594_cov_103_351941_803 and NODE_3_length_989594_cov_103_351941_804) or (NODE_2_length_1045098_cov_75_010510_949 and NODE_2_length_1045098_cov_75_010510_950 and NODE_2_length_1045098_cov_75_010510_951 and NODE_2_length_1045098_cov_75_010510_952 and NODE_2_length_1045098_cov_75_010510_953)
   Rhea 29767, 29768; MetaNetX MNXR101472

99. L methionine R oxide transport via ABC system
   ATP [cytosol] + H2O [cytosol] + L methionine R oxide [extracellular space] -> ADP [cytosol] + H+ [cytosol] + L methionine R oxide [cytosol] + Phosphate [cytosol]
   Genes: (NODE_3_length_989594_cov_103_351941_802 and NODE_3_length_989594_cov_103_351941_803 and NODE_3_length_989594_cov_103_351941_804) or (NODE_2_length_1045098_cov_75_010510_949 and NODE_2_length_1045098_cov_75_010510_950 and NODE_2_length_1045098_cov_75_010510_951 and NODE_2_length_1045098_cov_75_010510_952 and NODE_2_length_1045098_cov_75_010510_953)
   MetaNetX MNXR101487

100. L methionine S oxide transport via ABC system
   ATP [cytosol] + H2O [cytosol] + L Methionine S oxide [extracellular space] -> ADP [cytosol] + H+ [cytosol] + L Methionine S oxide [cytosol] + Phosphate [cytosol]
   Genes: (NODE_3_length_989594_cov_103_351941_802 and NODE_3_length_989594_cov_103_351941_803 and NODE_3_length_989594_cov_103_351941_804) or (NODE_2_length_1045098_cov_75_010510_949 and NODE_2_length_1045098_cov_75_010510_950 and NODE_2_length_1045098_cov_75_010510_951 and NODE_2_length_1045098_cov_75_010510_952 and NODE_2_length_1045098_cov_75_010510_953)
   MetaNetX MNXR101482

101. L-methionine transport via ABC system
   ATP [cytosol] + H2O [cytosol] + L-Methionine [extracellular space] -> ADP [cytosol] + H+ [cytosol] + L-Methionine [cytosol] + Phosphate [cytosol]
   Genes: (NODE_3_length_989594_cov_103_351941_802 and NODE_3_length_989594_cov_103_351941_803 and NODE_3_length_989594_cov_103_351941_804) or (NODE_2_length_1045098_cov_75_010510_949 and NODE_2_length_1045098_cov_75_010510_950 and NODE_2_length_1045098_cov_75_010510_951 and NODE_2_length_1045098_cov_75_010510_952 and NODE_2_length_1045098_cov_75_010510_953)
   Rhea 29779, 29780; MetaNetX MNXR101489

102. Mannitol transport via PEP:Pyr PTS
   D-Mannitol [extracellular space] + Phosphoenolpyruvate [cytosol] -> D-Mannitol 1-phosphate [cytosol] + Pyruvate [cytosol]
   Genes: NODE_1_length_1058893_cov_77_315366_511 and NODE_1_length_1058893_cov_77_315366_512 and NODE_4_length_438436_cov_103_358991_181
   MetaNetX MNXR101677

103. Manganese transport via ABC system, EC 3.6.3.35
   ATP [cytosol] + H2O [cytosol] + Manganese [extracellular space] -> ADP [cytosol] + H+ [cytosol] + Manganese [cytosol] + Phosphate [cytosol]
   Genes: NODE_2_length_1045098_cov_75_010510_1087 and NODE_2_length_1045098_cov_75_010510_1088 and NODE_2_length_1045098_cov_75_010510_1089 and NODE_2_length_1045098_cov_75_010510_1090
   Rhea 17365, 17366; MetaNetX MNXR101680

104. Manganese transport in via proton symport
   H+ [extracellular space] + Manganese [extracellular space] -> H+ [cytosol] + Manganese [cytosol]
   Genes: NODE_4_length_438436_cov_103_358991_140 or NODE_4_length_438436_cov_103_358991_170
   Rhea 29007, 29008; MetaNetX MNXR101681

105. Molybdate transport via ABC system, EC 3.6.3.29
   ATP [cytosol] + H2O [cytosol] + Molybdate [extracellular space] -> ADP [cytosol] + H+ [cytosol] + Molybdate [cytosol] + Phosphate [cytosol]
   Genes: NODE_3_length_989594_cov_103_351941_732 and NODE_3_length_989594_cov_103_351941_733 and NODE_3_length_989594_cov_103_351941_734
   Rhea 22020, 22021; MetaNetX MNXR101689

106. Methanesulfonate transport via ABC system
   ATP [cytosol] + H2O [cytosol] + Methanesulfonate [extracellular space] -> ADP [cytosol] + H+ [cytosol] + Methanesulfonate [cytosol] + Phosphate [cytosol]
   Genes: NODE_1_length_1058893_cov_77_315366_1036 and NODE_1_length_1058893_cov_77_315366_1037 and NODE_1_length_1058893_cov_77_315366_1038
   MetaNetX MNXR101741

107. Nickel transport via ABC system, EC 3.6.3.24
   ATP [cytosol] + H2O [cytosol] + Nickel [extracellular space] -> ADP [cytosol] + H+ [cytosol] + Nickel [cytosol] + Phosphate [cytosol]
   Genes: NODE_3_length_989594_cov_103_351941_545
   Rhea 15557, 15558; MetaNetX MNXR101959

108. Nitrate transport in via proton symport
   H+ [extracellular space] + Nitrate [extracellular space] -> H+ [cytosol] + Nitrate [cytosol]
   Genes: NODE_4_length_438436_cov_103_358991_249
   MetaNetX MNXR101993

109. Octadecanoate transport via proton symport
   H+ [periplasm] + Octadecanoate (n-C18:0) [periplasm] -> H+ [cytosol] + Octadecanoate (n-C18:0) [cytosol]
   MetaNetX MNXR102142

110. Octadecenoate transport via proton symport
   H+ [periplasm] + Octadecenoate (n-C18:1) [periplasm] -> H+ [cytosol] + Octadecenoate (n-C18:1) [cytosol]
   MetaNetX MNXR102143

111. Ornithine transport in via proton symport
   H+ [extracellular space] + L Ornithine [extracellular space] -> H+ [cytosol] + L Ornithine [cytosol]
   Genes: NODE_3_length_989594_cov_103_351941_738
   MetaNetX MNXR102224

112. PIMEtr
   Pimelate [extracellular space] -> Pimelate [cytosol]
   MetaNetX MNXR102846

113. Phosphate transport via ABC system, EC 3.6.3.27
   ATP [cytosol] + H2O [cytosol] + Phosphate [extracellular space] -> ADP [cytosol] + H+ [cytosol] + 2 Phosphate [cytosol]
   Genes: NODE_1_length_1058893_cov_77_315366_693 or (NODE_2_length_1045098_cov_75_010510_497 and NODE_2_length_1045098_cov_75_010510_498 and NODE_2_length_1045098_cov_75_010510_499 and NODE_2_length_1045098_cov_75_010510_500 and NODE_2_length_1045098_cov_75_010510_501)
   Rhea 24440, 24441; MetaNetX MNXR102870

114. Phosphate transport in/out via three Na+ symporter
   3 Sodium [extracellular space] + Phosphate [extracellular space] -> 3 Sodium [cytosol] + Phosphate [cytosol]
   Genes: NODE_2_length_1045098_cov_75_010510_545
   MetaNetX MNXR102874

115. Propanoyl phosphate transport (transport mechanism unknown - evidence from biolog data)
   Propanoyl phosphate [extracellular space] <-> Propanoyl phosphate [cytosol]

116. L-proline transport via ABC system
   ATP [cytosol] + H2O [cytosol] + L-Proline [extracellular space] -> ADP [cytosol] + H+ [cytosol] + Phosphate [cytosol] + L-Proline [cytosol]
   Genes: NODE_1_length_1058893_cov_77_315366_364 or NODE_4_length_438436_cov_103_358991_30
   Rhea 29815, 29816; MetaNetX MNXR103210

117. Putrescine transport via ABC system, EC 3.6.3.31
   ATP [cytosol] + H2O [cytosol] + Putrescine [extracellular space] -> ADP [cytosol] + H+ [cytosol] + Phosphate [cytosol] + Putrescine [cytosol]
   Genes: NODE_4_length_438436_cov_103_358991_386
   Rhea 29995, 29996; MetaNetX MNXR103338

118. Agmatine/putrescine antiporter (periplasm)
   Agmatine [periplasm] + Putrescine [cytosol] <-> Agmatine [cytosol] + Putrescine [periplasm]
   Genes: NODE_4_length_438436_cov_103_358991_271
   MetaNetX MNXR95553

119. Riboflavin transport in via proton symport
   H+ [extracellular space] + Riboflavin C17H20N4O6 [extracellular space] -> H+ [cytosol] + Riboflavin C17H20N4O6 [cytosol]
   Genes: NODE_2_length_1045098_cov_75_010510_303
   MetaNetX MNXR104030

120. L-rhamnose transport (ATP-dependent)
   ATP [cytosol] + H2O [cytosol] + L-Rhamnose [extracellular space] -> ADP [cytosol] + H+ [cytosol] + Phosphate [cytosol] + L-Rhamnose [cytosol]
   Genes: NODE_1_length_1058893_cov_77_315366_789 and NODE_1_length_1058893_cov_77_315366_790
   MetaNetX MNXR104040

121. Salicin transport via PEP:Pyr PTS
   Phosphoenolpyruvate [cytosol] + Salicin [extracellular space] -> Pyruvate [cytosol] + Salicin 6-phosphate [cytosol]
   Genes: NODE_1_length_1058893_cov_77_315366_511 and NODE_1_length_1058893_cov_77_315366_512 and NODE_3_length_989594_cov_103_351941_142
   MetaNetX MNXR104266

122. L serine reversible transport via proton symport
   H+ [extracellular space] + L-Serine [extracellular space] -> H+ [cytosol] + L-Serine [cytosol]
   Genes: NODE_4_length_438436_cov_103_358991_29 or NODE_4_length_438436_cov_103_358991_375
   Rhea 28887, 28888; MetaNetX MNXR104352

123. Sulfate transport in via proton symport
   H+ [extracellular space] + Sulfate [extracellular space] -> H+ [cytosol] + Sulfate [cytosol]
   Genes: NODE_1_length_1058893_cov_77_315366_339 or NODE_3_length_989594_cov_103_351941_606 or NODE_4_length_438436_cov_103_358991_421
   Rhea 28574, 28575; MetaNetX MNXR104466

124. Spermidine transport via ABC system, EC 3.6.3.31
   ATP [cytosol] + H2O [cytosol] + Spermidine [extracellular space] -> ADP [cytosol] + H+ [cytosol] + Phosphate [cytosol] + Spermidine [cytosol]
   Genes: NODE_4_length_438436_cov_103_358991_386
   Rhea 29999, 30000; MetaNetX MNXR104494

125. Sucrose transport via PEP:Pyr PTS
   Phosphoenolpyruvate [cytosol] + Sucrose [extracellular space] -> Pyruvate [cytosol] + Sucrose 6-phosphate [cytosol]
   Genes: (NODE_1_length_1058893_cov_77_315366_511 and NODE_1_length_1058893_cov_77_315366_512 and NODE_3_length_989594_cov_103_351941_266) or (NODE_1_length_1058893_cov_77_315366_511 and NODE_1_length_1058893_cov_77_315366_512 and NODE_4_length_438436_cov_103_358991_410)
   MetaNetX MNXR104643

126. Sulfoacetate transport via ABC system
   ATP [cytosol] + H2O [cytosol] + Sulfoacetate [extracellular space] -> ADP [cytosol] + H+ [cytosol] + Phosphate [cytosol] + Sulfoacetate [cytosol]
   Genes: NODE_1_length_1058893_cov_77_315366_1036 and NODE_1_length_1058893_cov_77_315366_1037 and NODE_1_length_1058893_cov_77_315366_1038
   MetaNetX MNXR104645

127. Sulfur diffusion
   Sulfur [extracellular space] <-> Sulfur [cytosol]
   Genes: none (spontaneous)
   MetaNetX MNXR138845

128. Tartrate/succinate antiporter
   Succinate [cytosol] + L-tartrate [extracellular space] <-> Succinate [extracellular space] + L-tartrate [cytosol]
   Rhea 29259, 29260; MetaNetX MNXR104723

129. Taurine transport via ABC system, EC 3.6.3.36
   ATP [cytosol] + H2O [cytosol] + Taurine [extracellular space] -> ADP [cytosol] + H+ [cytosol] + Phosphate [cytosol] + Taurine [cytosol]
   Genes: NODE_2_length_1045098_cov_75_010510_1073 or (NODE_1_length_1058893_cov_77_315366_1036 and NODE_1_length_1058893_cov_77_315366_1037 and NODE_1_length_1058893_cov_77_315366_1038)
   Rhea 14613, 14614; MetaNetX MNXR104732

130. Thymidine transport in via proton symport
   H+ [extracellular space] + Thymidine [extracellular space] -> H+ [cytosol] + Thymidine [cytosol]
   Genes: NODE_3_length_989594_cov_103_351941_128 or NODE_3_length_989594_cov_103_351941_167 or NODE_3_length_989594_cov_103_351941_860
   Rhea 29955, 29956; MetaNetX MNXR104818

131. Trehalose transport via PEP:Pyr PTS, EC 2.7.1.69
   Phosphoenolpyruvate [cytosol] + Trehalose [extracellular space] -> Pyruvate [cytosol] + Alpha,alpha'-Trehalose 6-phosphate [cytosol]
   Genes: NODE_1_length_1058893_cov_77_315366_511 and NODE_1_length_1058893_cov_77_315366_512 and NODE_5_length_308367_cov_102_407451_193
   MetaNetX MNXR104931

132. L tryptophan reversible transport via proton symport
   H+ [extracellular space] + L-Tryptophan [extracellular space] -> H+ [cytosol] + L-Tryptophan [cytosol]
   Genes: NODE_1_length_1058893_cov_77_315366_925
   Rhea 28879, 28880; MetaNetX MNXR104950

133. Urate permease
   H+ [extracellular space] + Urate [extracellular space] -> H+ [cytosol] + Urate [cytosol]
   Genes: NODE_3_length_989594_cov_103_351941_834 or NODE_3_length_989594_cov_103_351941_835
   MetaNetX MNXR105146

134. Uracil transport in via proton symport
   H+ [extracellular space] + Uracil [extracellular space] -> H+ [cytosol] + Uracil [cytosol]
   Genes: NODE_1_length_1058893_cov_77_315366_350 or NODE_3_length_989594_cov_103_351941_425
   Rhea 29239, 29240; MetaNetX MNXR105148

135. L-valine transport via ABC system
   ATP [cytosol] + H2O [cytosol] + L-Valine [extracellular space] -> ADP [cytosol] + H+ [cytosol] + Phosphate [cytosol] + L-Valine [cytosol]
   Genes: NODE_3_length_989594_cov_103_351941_919
   Rhea 29803, 29804; MetaNetX MNXR105187

136. L valine reversible transport via proton symport
   H+ [extracellular space] + L-Valine [extracellular space] -> H+ [cytosol] + L-Valine [cytosol]
   Genes: NODE_2_length_1045098_cov_75_010510_674 or NODE_2_length_1045098_cov_75_010510_975 or (NODE_2_length_1045098_cov_75_010510_675 and NODE_2_length_1045098_cov_75_010510_676)
   MetaNetX MNXR105188

137. Xanthine transport in via proton symport
   H+ [extracellular space] + Xanthine [extracellular space] -> H+ [cytosol] + Xanthine [cytosol]
   Genes: NODE_2_length_1045098_cov_75_010510_203
   Rhea 29663, 29664; MetaNetX MNXR105227

138. D-xylose transport via ABC system
   ATP [cytosol] + H2O [cytosol] + D-Xylose [extracellular space] -> ADP [cytosol] + H+ [cytosol] + Phosphate [cytosol] + D-Xylose [cytosol]
   Genes: NODE_1_length_1058893_cov_77_315366_789 or (NODE_3_length_989594_cov_103_351941_919 and NODE_3_length_989594_cov_103_351941_921)
   Rhea 29899, 29900; MetaNetX MNXR105268

139. D-xylose transport in via proton symport
   H+ [extracellular space] + D-Xylose [extracellular space] -> H+ [cytosol] + D-Xylose [cytosol]
   Genes: NODE_3_length_989594_cov_103_351941_489 or NODE_3_length_989594_cov_103_351941_675
   Rhea 28959, 28960; MetaNetX MNXR105271

140. Facilitated diffusion
   Folate [extracellular space] -> Folate [cytosol]
   MetaNetX MNXR105408

141. Acetoin transport via ABC system
   R Acetoin [extracellular space] + ATP [cytosol] + H2O [cytosol] -> R Acetoin [cytosol] + ADP [cytosol] + H+ [cytosol] + Phosphate [cytosol]
   Genes: NODE_2_length_1045098_cov_75_010510_1054 and NODE_2_length_1045098_cov_75_010510_1055 and NODE_2_length_1045098_cov_75_010510_1056 and NODE_2_length_1045098_cov_75_010510_1057 and NODE_2_length_1045098_cov_75_010510_1058
   MetaNetX MNXR95424

142. Acetoin efflux  via ABC system
   R Acetoin [cytosol] + ATP [cytosol] + H2O [cytosol] -> R Acetoin [extracellular space] + ADP [cytosol] + H+ [cytosol] + Phosphate [cytosol]
   Genes: NODE_2_length_1045098_cov_75_010510_1054 and NODE_2_length_1045098_cov_75_010510_1055 and NODE_2_length_1045098_cov_75_010510_1056 and NODE_2_length_1045098_cov_75_010510_1057 and NODE_2_length_1045098_cov_75_010510_1058
   MetaNetX MNXR95425

143. Calcium efflux  via ABC system, EC 3.6.3.8
   ATP [cytosol] + Calcium [cytosol] + H2O [cytosol] -> ADP [cytosol] + Calcium [extracellular space] + H+ [cytosol] + Phosphate [cytosol]
   Genes: NODE_1_length_1058893_cov_77_315366_332
   Rhea 18105, 18106; MetaNetX MNXR96435

144. Citrate transport in via Ca complex
   Calcium [extracellular space] + Citrate [extracellular space] + H+ [extracellular space] -> Calcium [cytosol] + Citrate [cytosol] + H+ [cytosol]
   Genes: NODE_3_length_989594_cov_103_351941_163 or NODE_5_length_308367_cov_102_407451_176
   MetaNetX MNXR96744

145. Calcium transport inout via proton antiporter
   Calcium [cytosol] + H+ [extracellular space] -> Calcium [extracellular space] + H+ [cytosol]
   Genes: NODE_5_length_308367_cov_102_407451_206
   MetaNetX MNXR96437

146. Choline transport via ABC system
   ATP [cytosol] + Choline [extracellular space] + H2O [cytosol] -> ADP [cytosol] + Choline [cytosol] + H+ [cytosol] + Phosphate [cytosol]
   Genes: (NODE_3_length_989594_cov_103_351941_688 and NODE_3_length_989594_cov_103_351941_689 and NODE_3_length_989594_cov_103_351941_690 and NODE_3_length_989594_cov_103_351941_691) or (NODE_3_length_989594_cov_103_351941_698 and NODE_3_length_989594_cov_103_351941_699 and NODE_3_length_989594_cov_103_351941_700 and NODE_3_length_989594_cov_103_351941_701)
   Rhea 38715, 38716; MetaNetX MNXR96691

147. T00114b
   ATP [cytosol] + Choline [cytosol] + H2O [cytosol] -> ADP [cytosol] + Choline [extracellular space] + H+ [cytosol] + Phosphate [cytosol]

148. Citrate transport in via Mg complex
   Citrate [extracellular space] + H+ [extracellular space] + Magnesium [extracellular space] -> Citrate [cytosol] + H+ [cytosol] + Magnesium [cytosol]
   Genes: NODE_5_length_308367_cov_102_407451_176
   MetaNetX MNXR96740

149. Magnesium transport in/out via permease (no H+)
   Magnesium [cytosol] <-> Magnesium [extracellular space]
   Genes: NODE_1_length_1058893_cov_77_315366_579 or NODE_2_length_1045098_cov_75_010510_476 or NODE_5_length_308367_cov_102_407451_213
   Rhea 29827, 29828; MetaNetX MNXR101507

150. Isocitrate transport in via Mg complex
   H+ [extracellular space] + Isocitrate [extracellular space] + Magnesium [extracellular space] -> H+ [cytosol] + Isocitrate [cytosol] + Magnesium [cytosol]
   Genes: NODE_5_length_308367_cov_102_407451_176
   MetaNetX MNXR100786

151. Citrate transport in via Zn complex
   Citrate [extracellular space] + H+ [extracellular space] + Zinc [extracellular space] -> Citrate [cytosol] + H+ [cytosol] + Zinc [cytosol]
   Genes: NODE_5_length_308367_cov_102_407451_176
   MetaNetX MNXR96745

152. Zinc transport out via antiport
   H+ [extracellular space] + Potassium [extracellular space] + Zinc [cytosol] -> H+ [cytosol] + Potassium [cytosol] + Zinc [extracellular space]
   Genes: NODE_2_length_1045098_cov_75_010510_670
   MetaNetX MNXR105279

153. Zinc transport via ABC system, EC 3.6.3.5
   ATP [cytosol] + H2O [cytosol] + Zinc [extracellular space] -> ADP [cytosol] + H+ [cytosol] + Phosphate [cytosol] + Zinc [cytosol]
   Genes: NODE_4_length_438436_cov_103_358991_30 or (NODE_4_length_438436_cov_103_358991_295 and NODE_4_length_438436_cov_103_358991_296 and NODE_4_length_438436_cov_103_358991_297)
   Rhea 29795, 29796; MetaNetX MNXR105281

154. Nitrite transport in via proton symport, reversible
   H+ [extracellular space] + Nitrite [extracellular space] -> H+ [cytosol] + Nitrite [cytosol]
   Genes: NODE_3_length_989594_cov_103_351941_265
   MetaNetX MNXR101984

155. Nitrite transport out via proton antiport
   H+ [extracellular space] + Nitrite [cytosol] -> H+ [cytosol] + Nitrite [extracellular space]
   Genes: NODE_3_length_989594_cov_103_351941_265 or NODE_3_length_989594_cov_103_351941_339
   Rhea 28979, 28980; MetaNetX MNXR101985

156. D-ribose transport via ABC system, EC 3.6.3.17
   ATP [cytosol] + H2O [cytosol] + D-Ribose [extracellular space] -> ADP [cytosol] + H+ [cytosol] + Phosphate [cytosol] + D-Ribose [cytosol]
   Genes: NODE_3_length_989594_cov_103_351941_921 or (NODE_3_length_989594_cov_103_351941_476 and NODE_3_length_989594_cov_103_351941_477 and NODE_3_length_989594_cov_103_351941_478 and NODE_3_length_989594_cov_103_351941_479)
   Rhea 29903, 29904; MetaNetX MNXR104034

157. D ribose transport out via ABC system
   ATP [cytosol] + H2O [cytosol] + D-Ribose [cytosol] -> ADP [cytosol] + H+ [cytosol] + Phosphate [cytosol] + D-Ribose [extracellular space]
   Genes: NODE_3_length_989594_cov_103_351941_476 and NODE_3_length_989594_cov_103_351941_477 and NODE_3_length_989594_cov_103_351941_478 and NODE_3_length_989594_cov_103_351941_479
   Rhea 29903, 29904; MetaNetX MNXR104035